AGORA2 Staphylococcus aureus subsp aureus ED133: Glutamate metabolism
Organism: Staphylococcus aureus subsp aureus ED133
7 reactions and 8 genes.

reaction | equation | compartment | EC | gene rule | PMID
1-pyrroline-5-carboxylate dehydrogenase | 1-Pyrroline-5-carboxylate + 2 H2O + NAD+ -> L-glutamate + H+ + NADH | cytosol | 1.5.1.12 | SAOV_RS13690 | -
Glutamine Synthetase | ATP + L-glutamate + Ammonium -> ADP + L-glutamine + H+ + phosphate | cytosol | 6.3.1.2 | 685039.3.1364_18.peg | -
L-Glutamate:NADP+ oxidoreductase (transaminating) | 2 L-glutamate + NADP+ <-> 2-Oxoglutarate + L-glutamine + H+ + NADPH | cytosol | 1.4.1.13 | SAOV_RS02510 and SAOV_RS02505 | -
D-alanine transaminase | 2-Oxoglutarate + D-alanine <-> D-Glutamate + Pyruvate | cytosol | 2.6.1.21 | SAOV_RS09105 | -
glutamate racemase | D-Glutamate <-> L-glutamate | cytosol | 5.1.1.3 | 685039.3.1199.peg | -
glutamate synthase (NADH2) | 2-Oxoglutarate + L-glutamine + H+ + NADH -> 2 L-glutamate + NAD+ | cytosol | 1.4.1.13 | 685039.3.518_1.peg or 685039.3.519_2.peg | -
1-pyrroline-5-carboxylate dehydrogenase | L-Glutamate 5-semialdehyde + H2O + NAD+ -> L-glutamate + 2 H+ + NADH | cytosol | 1.5.1.12 | SAOV_RS13690 | -